One subsystem of Lactobacillus salivarius ACS-116-V-Col5a (Tjmoutinho/Lactobacillus), a genome-scale metabolic model of Ligilactobacillus salivarius: 8 reactions and 4 genes.
The model file names no subsystems; reactions are grouped by the subsystem or pathway that their identifiers have in BiGG, VMH, KEGG or MetaCyc, so a group may be only a fragment of its pathway.

1. chenodeoxycholoyltaurine amidohydrolase, EC 3.5.1.24, 3.5.1.74
   H2O + Taurochenodeoxycholate <-> Taurine + Chenodiol  (cytosol)
   Genes: 768728_._4_._peg_._1655 or 768728_._4_._peg_._865

2. Taurocholate amidohydrolase, EC 3.5.1.24
   H2O + Taurocholate <-> Taurine + Cholate  (cytosol)
   Genes: 768728_._4_._peg_._1655 or 768728_._4_._peg_._865

3. Glycocholate amidohydrolase, EC 3.5.1.24
   H2O + Glycocholate <-> Glycine + Cholate  (cytosol)
   Genes: 768728_._4_._peg_._1655 or 768728_._4_._peg_._865

4. Glycochenodeoxycholate amidohydrolase, EC 3.5.1.24
   H2O + Glycochenodeoxycholate <-> Glycine + Chenodiol  (cytosol)
   Genes: 768728_._4_._peg_._1655 or 768728_._4_._peg_._865

5. 3alpha,7alpha,12alpha-trihydroxy-5beta-cholanoyl-CoA:propanoyl-CoA C-acyltransferase, EC 2.3.1.176
   Propionyl-CoA + Choloyl-CoA <-> CoA + 3alpha,7alpha,12alpha-Trihydroxy-5beta-24-oxocholestanoyl-CoA  (cytosol)
   Genes: 768728_._4_._peg_._868

6. 3alpha,7alpha,12alpha,24-tetrahydroxy-5beta-cholestanoyl-CoA:NAD+ oxidoreductase, EC 1.1.1.35
   NAD + 3alpha,7alpha,12alpha,24-Tetrahydroxy-5beta-cholestanoyl-CoA <-> NADH + H+ + 3alpha,7alpha,12alpha-Trihydroxy-5beta-24-oxocholestanoyl-CoA  (cytosol)
   Genes: 768728_._4_._peg_._548

7. 3alpha,7alpha,24-trihydroxy-5beta-cholestanoyl-CoA:NAD+ oxidoreductase, EC 1.1.1.35
   NAD + 3alpha,7alpha,24-Trihydroxy-5beta-cholestanoyl-CoA <-> NADH + H+ + 3alpha,7alpha-Dihydroxy-5beta-24-oxocholestanoyl-CoA  (cytosol)
   Genes: 768728_._4_._peg_._548

8. Propanoyl-CoA:acetyl-CoA C-acyltransferase, EC 2.3.1.176
   Propionyl-CoA + Chenodeoxycholoyl-CoA <-> CoA + 3alpha,7alpha-Dihydroxy-5beta-24-oxocholestanoyl-CoA  (cytosol)
   Genes: 768728_._4_._peg_._868

Genes: 768728_._4_._peg_._1655, 768728_._4_._peg_._865, 768728_._4_._peg_._868, 768728_._4_._peg_._548

Subsystem: Primary bile acid biosynthesis